One subsystem of Path2Models BMID000000140299, a genome-scale metabolic model of Legionella pneumophila (strain Corby): 15 reactions and 9 genes.
The model assigns no subsystems; reactions are grouped by the KEGG pathway of their KEGG reaction, so a group may be only a fragment of its pathway. Arrows are two-way because the pipeline did not curate directions.

reaction | equation | compartment | EC | gene rule | PMID
L-aspartate 1-carboxy-lyase (beta-alanine-forming) | H(+) + L-aspartate(1-) ⇌ CO(2) + beta-alanine zwitterion | intracellular | 4.1.1.11, 4.1.1.15 | LPC_3234 | -
(R)-Pantoate:beta-alanine ligase (AMP-forming) | H(+) + diphosphate(3-) + AMP + (R)-pantothenate ⇌ beta-alanine zwitterion + ATP + (R)-pantoate | intracellular | 6.3.2.1 | LPC_0477 | -
Pantothenate amidohydrolase | H2O + (R)-pantothenate ⇌ beta-alanine zwitterion + (R)-pantoate | intracellular | 3.5.1.22 | LPC_0477 | -
N-[(R)-4'-Phosphopantothenoyl]-L-cysteine carboxy-lyase | H(+) + N-[(R)-4-phosphonatopantothenoyl]-L-cysteinate ⇌ CO(2) + D-pantetheine 4'-phosphate | intracellular | 4.1.1.36 | LPC_1990 | -
ATP:pantothenate 4'-phosphotransferase | H(+) + D-pantetheine 4'-phosphate + ADP ⇌ pantetheine + ATP | intracellular | 2.7.1.33, 2.7.1.34 | LPC_2380 | -
ATP:pantetheine-4'-phosphate adenylyltransferase | H(+) + ATP + D-pantetheine 4'-phosphate ⇌ diphosphate(3-) + 3'-dephospho-CoA(2-) | intracellular | 2.7.7.3 | LPC_2752 | -
ATP:dephospho-CoA 3'-phosphotransferase | H(+) + CoA + ADP ⇌ ATP + 3'-dephospho-CoA(2-) | intracellular | 2.7.1.24 | LPC_0882 | -
Dephospho-CoA nucleotidohydrolase | H2O + 3'-dephospho-CoA(2-) ⇌ 2 H(+) + AMP + D-pantetheine 4'-phosphate | intracellular | 3.6.1.9 | LPC_2752 | -
(R)-4'-Phosphopantothenate:L-cysteine ligase | H(+) + diphosphate(3-) + AMP + N-[(R)-4-phosphonatopantothenoyl]-L-cysteinate ⇌ ATP + (R)-4'-phosphopantothenate + L-cysteine zwitterion | intracellular | 6.3.2.5 | LPC_1990 | -
(R)-4'-Phosphopantothenate:L-cysteine ligase | (R)-4'-phosphopantothenate + L-cysteine zwitterion + CTP(3-) ⇌ H(+) + diphosphate(3-) + CMP + N-[(R)-4-phosphonatopantothenoyl]-L-cysteinate | intracellular | 6.3.2.5 | LPC_1990 | -
ATP:pantothenate 4'-phosphotransferase | H(+) + N-[(R)-4-phosphonatopantothenoyl]-L-cysteinate + ADP ⇌ ATP + N-[(R)-pantothenoyl]-L-cysteinate | intracellular | 2.7.1.33 | LPC_2380 | -
ATP:pantothenate 4'-phosphotransferase | H(+) + (R)-4'-phosphopantothenate + ADP ⇌ ATP + (R)-pantothenate | intracellular | 2.7.1.33 | LPC_2380 | -
5,10-Methylenetetrahydrofolate:3-methyl-2-oxobutanoate hydroxymethyltransferase | (6R)-5,10-methylenetetrahydrofolate + H2O + 3-methyl-2-oxobutanoate ⇌ (6S)-5,6,7,8-tetrahydrofolate + 2-dehydropantoate | intracellular | 2.1.2.11 | LPC_0478 | -
CoA:apo-[acyl-carrier-protein] pantetheinephosphotransferase | CoA + apo-[acyl-carrier protein] ⇌ adenosine 3',5'-bisphosphate + holo-[acyl-carrier protein] | intracellular | 2.7.8.-, 2.7.8.7 | LPC_2508 | -
L-Valine:2-oxoglutarate aminotransferase | 3-methyl-2-oxobutanoate + L-glutamate ⇌ L-valine zwitterion + 2-oxoglutarate | intracellular | 2.6.1.42, 2.6.1.6 | LPC_1745 | -

Subsystem: Pantothenate and CoA biosynthesis